Glycine, serine and threonine metabolism in Geobacter sulfurreducens PCA
Subsystem of KBase model GCF_000007985.2, a genome-scale metabolic model of Geobacter sulfurreducens PCA. It holds 15 reactions and 19 genes.
The model file names no subsystems; reactions are grouped by the subsystem or pathway that their identifiers have in BiGG, VMH, KEGG or MetaCyc, so a group may be only a fragment of its pathway.

- ATP + L-Aspartate <=> ADP + 4-Phospho-L-aspartate in the cytosol. ATP:L-aspartate 4-phosphotransferase (EC 2.7.2.4), encoded by GSU1799.
- NADPH + H+ + 4-Phospho-L-aspartate => NADP + Phosphate + L-Aspartate4-semialdehyde in the cytosol. L-Aspartate-4-semialdehyde:NADP+ oxidoreductase (phosphorylating) (EC 1.2.1.11), encoded by GSU2878.
- NAD + L-Homoserine <=> NADH + H+ + L-Aspartate4-semialdehyde in the cytosol. L-Homoserine:NAD+ oxidoreductase (EC 1.1.1.3), encoded by GSU1693.
- NADP + L-Homoserine <=> NADPH + H+ + L-Aspartate4-semialdehyde in the cytosol. L-Homoserine:NADP+ oxidoreductase (EC 1.1.1.3), encoded by GSU1693.
- H2O + O-Phospho-L-homoserine => Phosphate + L-Threonine in the cytosol. O-phospho-L-homoserine phosphate-lyase (adding water;L-threonine-forming) (EC 4.2.3.1, 4.2.99.2), encoded by GSU1695.
- L-Threonine <=> NH3 + 2-Oxobutyrate in the cytosol. L-threonine ammonia-lyase (2-oxobutanoate-forming) (EC 4.3.1.19), encoded by GSU0486.
- L-Threonine <=> Glycine + Acetaldehyde in the cytosol. L-threonine acetaldehyde-lyase (glycine-forming) (EC 4.1.2.5), encoded by GSU3408 and GSU3162.
- H2O + Glycine + 5-10-Methylenetetrahydrofolate <=> L-Serine + Tetrahydrofolate in the cytosol. 5,10-Methylenetetrahydrofolate:glycine hydroxymethyltransferase (EC 2.1.2.1), encoded by GSU1607.
- L-Serine + Indoleglycerol phosphate => H2O + L-Tryptophan + Glyceraldehyde3-phosphate in the cytosol. L-serine hydro-lyase [adding 1-C-(indol-3-yl)glycerol 3-phosphate; L-tryptophan and glyceraldehyde-3-phosphate-forming] (EC 4.2.1.20), encoded by GSU2375 and GSU2371.
- Tetrahydrofolate + S-Aminomethyldihydrolipoylprotein => NH3 + 5-10-Methylenetetrahydrofolate + Dihydrolipolprotein in the cytosol. S-aminomethyldihydrolipoylprotein:(6S)-tetrahydrofolate aminomethyltransferase (ammonia-forming) (EC 2.1.2.10), encoded by GSU0375 and GSU0376 and GSU2018.
- NAD + Dihydrolipolprotein <=> NADH + H+ + Lipoylprotein in the cytosol. dihydrolipoylprotein:NAD+ oxidoreductase (EC 1.8.1.4), encoded by GSU2588 or (GSU0376 and GSU2018) or (GSU0376 and GSU0377 and GSU2018 and GSU0378).
- Glycine + H+ + Lipoylprotein => CO2 + S-Aminomethyldihydrolipoylprotein in the cytosol. glycine:lipoylprotein oxidoreductase (decarboxylating and acceptor-aminomethylating) (EC 1.4.4.2), encoded by GSU0378 or GSU0377.
- NAD + 3-Phosphoglycerate <=> NADH + H+ + 3-Phosphonooxypyruvate in the cytosol. 3-Phospho-D-glycerate:NAD+ 2-oxidoreductase (EC 1.1.1.95), encoded by GSU1672 and GSU1198.
- 2-Oxoglutarate + phosphoserine <=> L-Glutamate + 3-Phosphonooxypyruvate in the cytosol. 3-Phosphoserine:2-oxoglutarate aminotransferase (EC 2.6.1.52), encoded by GSU3260.
- H2O + phosphoserine => Phosphate + L-Serine in the cytosol. O-phospho-L-serine phosphohydrolase (EC 3.1.3.3), no gene assigned.